One subsystem of model_acaldus2 (ruirnunes/MicrobialCommunity), a genome-scale metabolic model of an organism or community that the file does not name: 11 reactions and 12 genes.

- D-Ribulose 1,5-bisphosphate + Oxygen => 2-Phosphoglycolate + 3-Phospho-D-glycerate in the cytoplasmic. D-Ribulose 1,5-bisphosphate + Oxygen => 3-Phospho-D-glycerate + 2-Phosphoglycolate (EC 4.1.1.39), encoded by Atc_0926 or Atc_0927 or Atc_1661.
- 2-Phosphoglycolate + H2O => Glycolate + Orthophosphate in the cytoplasmic. 2-Phosphoglycolate + H2O => Glycolate + Orthophosphate (EC 3.1.3.18), encoded by Atc_0078.
- Isocitrate <=> cis-Aconitate + H2O in the cytoplasmic. Isocitrate <=> cis-Aconitate + H2O (EC 4.2.1.3), encoded by Atc_2441.
- Citrate <=> cis-Aconitate + H2O in the cytoplasmic. Citrate <=> cis-Aconitate + H2O (EC 4.2.1.3), encoded by Atc_2441.
- Ammonia + ATP + L-Glutamate => L-Glutamine + ADP + Orthophosphate in the cytoplasmic. ATP + Ammonia + L-Glutamate => Orthophosphate + ADP + L-Glutamine (EC 6.3.1.2), encoded by Atc_1864 or Atc_0303 or Atc_0302.
- Glyoxylate + NADPH + H+ => NADP+ + Glycolate in the cytoplasmic. Glyoxylate + NADPH + H+ => Glycolate + NADP+ (EC 1.1.1.79), encoded by Atc_0484.
- Glycolaldehyde + NAD+ + H2O => Glycolate + NADH + H+ in the cytoplasmic. Glycolaldehyde + NAD+ + H2O => Glycolate + NADH + H+ (EC 1.2.1.21), no gene assigned.
- (S)-Malate + NAD+ <=> Oxaloacetate + NADH + H+ in the cytoplasmic. (S)-Malate + NAD+ <=> Oxaloacetate + NADH + H+ (EC 1.1.1.37, 1.1.1.299), encoded by Atc_0814.
- Oxaloacetate + H2O + Acetyl-CoA => CoA + Citrate in the cytoplasmic. Acetyl-CoA + H2O + Oxaloacetate => Citrate + CoA (EC 2.3.3.3, 2.3.3.1), encoded by Atc_0272.
- Tetrahydrofolate + Glycine + NAD+ <=> 5,10-Methylenetetrahydrofolate + Ammonia + CO2 + NADH + H+ in the cytoplasmic. Glycine + Tetrahydrofolate + NAD+ <=> 5,10-Methylenetetrahydrofolate + Ammonia + CO2 + NADH + H+ (EC 5.1.3.16), no gene assigned.
- 5,10-Methylenetetrahydrofolate + Glycine + H2O <=> L-Serine + Tetrahydrofolate in the cytoplasmic. 5,10-Methylenetetrahydrofolate + Glycine + H2O <=> Tetrahydrofolate + L-Serine (EC 2.1.2.1), encoded by Atc_0579.

Subsystem: Glyoxylate and dicarboxylate metabolism